Methane metabolism - Patiriisocius sp. Uisw_017
KEGG pathway pati00680
Organism: Patiriisocius sp. Uisw_017 (Prokaryotes > Bacteria > Bacteroidota > Patiriisocius)
Derived from the reference map by orthology, which does not show that the pathway is active here.
Only part of this genome's gene assignments is listed here.
Class: Metabolism > Energy metabolism

[Reactions]
* Acetate <=> Acetyl-CoA. ATP + Acetate + CoA <=> AMP + Diphosphate + Acetyl-CoA (R00235, EC 6.2.1.1). Catalysed by acetyl-CoA synthetase: acs (ABXT67_04455).
* D-Fructose 1,6-bisphosphate => D-Fructose 6-phosphate. D-Fructose 1,6-bisphosphate + H2O <=> D-Fructose 6-phosphate + Orthophosphate (R00762, EC 3.1.3.11). Catalysed by fructose-1,6-bisphosphatase I: fbp (ABXT67_04390).
